Organism: Bos taurus
Category: Metabolic
Propagated by homology from PW036741

Reactions among these elements
1. Dihydroxyacetone phosphate + NADH => Glycerol 3-phosphate + NAD; enzyme: Glycerol-3-phosphate dehydrogenase [NAD(+)], cytoplasmic (GPD1)
2. Heneicosanoyl-CoA + Glycerol 3-phosphate => Coenzyme A + LysoPA(21:0/0:0); enzyme: Glycerol-3-phosphate acyltransferase (GNPAT)
3. LysoPA(21:0/0:0) + Isooctadecanoyl-CoA => Coenzyme A + PA(21:0/i-18:0); enzyme: 1-Acyl-sn-glycerol-3-phosphate acyltransferase (AGPAT1)
4. PA(21:0/i-18:0) + Water => DG(21:0/i-18:0/0:0) + Phosphate; enzyme: Phosphatidate phosphatase
5. DG(21:0/i-18:0/0:0) + Tridecanoyl-CoA => TG(21:0/i-18:0/13:0) + Coenzyme A; enzyme: Diacylglycerol O-acyltransferase

Proteins
Glycerol-3-phosphate dehydrogenase [NAD(+)], cytoplasmic (GPD1, Q5EA88)

Metabolites
Coenzyme A; DG(21:0/i-18:0/0:0); Dihydroxyacetone phosphate; Glycerol 3-phosphate; Heneicosanoyl-CoA; Hydrogen Ion; Isooctadecanoyl-CoA; LysoPA(21:0/0:0); NAD; NADH; PA(21:0/i-18:0); Phosphate; TG(21:0/i-18:0/13:0); Tridecanoyl-CoA; Water

Summary
A triglyceride (TG, triacylglycerol, TAG, or triacylglyceride) is an ester derived from glycerol and three fatty acids. Triglycerides are the main constituents of body fat in humans and other animals, as well as vegetable fat. They are also present in the blood to enable the bidirectional transference of adipose fat and blood glucose from the liver, and are a major component of human skin oils. (Wikipedia) De novo biosynthesis of triglycerides is also known as the phosphatidic acid pathway, and it is mainly associated with the liver and adipose tissue. All membrane-localized enzymes are coloured dark green in the image. First, dihydroxyacetone phosphate (or glycerone phosphate) from glycolysis is used by the cytosolic enzyme glycerol-3-phosphate dehydrogenase [NAD(+)] to synthesize sn-glycerol 3-phosphate. Second, the mitochondrial outer membrane enzyme glycerol-3-phosphate acyltransferase esterifies an acyl-group to the sn-1 position of sn-glycerol 3-phosphate to form 1-acyl-sn-glycerol 3-phosphate (lysophosphatidic acid or LPA). The next three steps are localized to the endoplasmic reticulum membrane. The enzyme 1-acyl-sn-glycerol-3-phosphate acyltransferase converts LPA into phosphatidic acid (1,2-diacyl-sn-glycerol 3-phosphate) by esterifying an acyl-group to the sn-2 position of the glycerol backbone. Next, magnesium-dependent phosphatidate phosphatase catalyzes the conversion of phosphatidic acid into diacylglycerol. Last, the enzyme diacylglycerol O-acyltransferase synthesizes triacylglycerol from diacylglycerol and a fatty acyl-CoA.

Pathway: De Novo Triacylglycerol Biosynthesis TG(21:0/i-18:0/13:0) (PW162715)